AGORA2 Erysipelotrichaceae nov ERR2221179: Thiamine metabolism
Organism: Erysipelotrichaceae nov ERR2221179
6 reactions and 6 genes.

1. thiazole phosphate synthesis
   ATP + L-cysteine + 1-deoxy-D-xylulose 5-phosphate + L-tyrosine -> 4-Hydroxy-benzyl alcohol + 4-Methyl-5-(2-phosphoethyl)-thiazole + L-alanine + AMP + CO2 + H2O + H+ + Diphosphate  (cytosol)
   Genes: (ERR2221179.contigs.RAST.CDS.135 or ERR2221179.contigs.RAST.CDS.27) and unknown genes

2. Thiamin Pyrophosphokinase (Ec 2.7.6.2)
   ATP + Thiamin -> AMP + H+ + Thiamine diphosphate  (cytosol)
   Genes: ERR2221179.contigs.RAST.CDS.2425

3. thiaminase, EC 3.5.99.2
   H2O + Thiamin -> 4-Amino-5-hydroxymethyl-2-methylpyrimidine + 4-Methyl-5-(2-hydroxyethyl)-thiazole + H+  (cytosol)
   Genes: ERR2221179.contigs.RAST.CDS.855

4. hydroxymethylpyrimidine kinase (ATP), EC 2.7.1.49
   4-Amino-5-hydroxymethyl-2-methylpyrimidine + ATP -> 4-Amino-2-methyl-5-phosphomethylpyrimidine + ADP + H+  (cytosol)
   Genes: ERR2221179.contigs.RAST.CDS.857

5. phosphomethylpyrimidine kinase, EC 2.7.4.7
   4-Amino-2-methyl-5-phosphomethylpyrimidine + ATP -> 2-Methyl-4-amino-5-hydroxymethylpyrimidine diphosphate + ADP  (cytosol)
   Genes: ERR2221179.contigs.RAST.CDS.857

6. hydroxyethylthiazole kinase, EC 2.7.1.50
   4-Methyl-5-(2-hydroxyethyl)-thiazole + ATP -> 4-Methyl-5-(2-phosphoethyl)-thiazole + ADP + H+  (cytosol)
   Genes: ERR2221179.contigs.RAST.CDS.856